One subsystem of blankName (saracardoso/Metabolic_Models), a genome-scale metabolic model of Homo sapiens: 19 reactions and 15 genes.

reaction | equation | compartment | EC | gene rule | PMID
MAR04715 | ATP + pantetheine => ADP + H+ + phosphopantetheine | mitochondria | 2.7.1.33, 2.7.1.34 | PANK3 or PANK2 or PANK1 or PANK4 | 13163064, 15105273, 15659606
MAR04734 | ATP + H+ + phosphopantetheine => dephospho-CoA + PPi | mitochondria | 2.7.7.3 | COASY | 11923312, 11994049, 13163064, 15893380
MAR04058 | ATP + dephospho-CoA => ADP + CoA + H+ | mitochondria | 2.7.1.24 | COASY | 11923312, 11994049, 13163064, 15893380
MAR04731 | (R)-4-phosphopantothenoyl-cysteine + ADP + H+ <=> ATP + N-pantothenoylcysteine | mitochondria | 2.7.1.33 | PANK3 or PANK2 or PANK1 or PANK4 | 10625688, 13630913, 15105273, 15659606, 16040613
MAR04733 | (R)-4-phosphopantothenoyl-cysteine + H+ => CO2 + phosphopantetheine | mitochondria | 4.1.1.36 | PPCDC | 11923312, 13630913, 15893380, 4459135, 6061681
MAR07731 | CoA + H2O => dephospho-CoA + Pi | lysosome | 3.1.3.2 | ACP2 | -
MAR03871 | ATP + dephospho-CoA => ADP + CoA + H+ | cytosol | 2.7.1.24 | COASY | 11923312, 11994049, 13163064, 15893380
MAR04498 | [ACP] + H2O => apo-[ACP] + H+ + phosphopantetheine | cytosol | 3.1.4.14 | - | 220505, 5671058
MAR04500 | apo-[ACP] + CoA => [ACP] + H+ + PAP | cytosol | 2.7.8.- | AASDHPPT | 12815048, 4561013
MAR04727 | ATP + H+ + phosphopantetheine <=> dephospho-CoA + PPi | cytosol | 2.7.7.3 | COASY | 11923312, 11994049, 13163064, 15893380
MAR04732 | dephospho-CoA + H2O => AMP + 2 H+ + phosphopantetheine | cytosol | 3.6.1.9 | ENPP3 or ENPP1 | 11579996, 11946484 Closed in the default model.
MAR08792 | H2O + phosphopantetheine => pantetheine + Pi | cytosol | - | - | - Closed in the default model.
MAR04714 | ATP + pantetheine => ADP + H+ + phosphopantetheine | cytosol | 2.7.1.33, 2.7.1.34 | PANK3 or PANK2 or PANK1 or PANK4 | 13163064, 15105273, 15659606
MAR04717 | H2O + pantetheine <=> cysteamine + pantothenate | cytosol | 3.5.1.92 | VNN1 or VNN2 | 13163064
MAR04718 | ATP + pantothenate => ADP + D-4-phosphopantothenate + H+ | cytosol | 2.7.1.33 | PANK3 or PANK2 or PANK1 or PANK4 | 10625688, 11923312, 13630913, 15105273, 15659606, 15893380, 16040613, 17242360, 2995137, 2999132, 4337331, 7084227
MAR04723 | CTP + cysteine + D-4-phosphopantothenate => (R)-4-phosphopantothenoyl-cysteine + CMP + H+ + PPi | cytosol | 6.3.2.5 | PPCS | 11923312, 12906824, 15893380
MAR04725 | (R)-4-phosphopantothenoyl-cysteine + H+ => CO2 + phosphopantetheine | cytosol | 4.1.1.36 | PPCDC | 11923312, 13630913, 15893380, 4459135, 6061681
MAR04730 | (R)-4-phosphopantothenoyl-cysteine + ADP + H+ <=> ATP + N-pantothenoylcysteine | cytosol | 2.7.1.33 | PANK3 or PANK2 or PANK1 or PANK4 | 10625688, 13630913, 15105273, 15659606, 16040613
MAR04716 | H+ + N-pantothenoylcysteine => CO2 + pantetheine | cytosol | 4.1.1.30 | GCDH or SYCE2 | 13163064

Genes: COASY, AASDHPPT, PANK3, PANK2, PANK1, PANK4, GCDH, SYCE2, VNN1, VNN2, PPCS, PPCDC, ENPP3, ENPP1, ACP2

Subsystem: Pantothenate and CoA biosynthesis